Model Exported from COBRA Toolbox (hongzhonglu/yeast_GEM_multi_omics_analysis): Transport [c, e]
Organism: Saccharomyces cerevisiae S288C
191 reactions and 76 genes.

1. ATPase, cytosolic (r_0227)
   ATP + H2O => ADP + H+ + phosphate  (cytoplasm)
   Genes: (PMP1 [YCR024C-A] and PMP2 [YEL017C-A] and PMA1 [YGL008C]) or (PMP1 [YCR024C-A] and PMP2 [YEL017C-A] and PMA2 [YPL036W]) or YND1 [YER005W]

2. (R,R)-butanediol transport (r_1097)
   (R,R)-2,3-butanediol (s_0035) <=> (R,R)-2,3-butanediol (s_0036)  (cytoplasm)

3. 2-methylbutyl transport (r_1098)
   2-methylbutyl acetate (s_0172) => 2-methylbutyl acetate (s_0173)  (cytoplasm)

4. 5-formyltetrahydrofolic acid transport (r_1103)
   5-formyltetrahydrofolic acid (s_0320) <=> 5-formyltetrahydrofolic acid (s_0319)  (cytoplasm)

5. acetic ester transport (r_1107)
   ethyl acetate (s_0685) => ethyl acetate (s_0686)  (cytoplasm)

6. ammonia transport (r_1115)
   ammonium (s_0420) <=> ammonium (s_0419)  (cytoplasm)
   Genes: ATO3 [YDR384C] or MEP1 [YGR121C] or MEP2 [YNL142W] or MEP3 [YPR138C]

7. D-fructose transport (r_1134)
   D-fructose (s_0554) => D-fructose (s_0553)  (cytoplasm)
   Genes: HXT15 [YDL245C] or HXT7 [YDR342C] or HXT6 [YDR343C] or HXT3 [YDR345C] or HXT13 [YEL069C] or HXT10 [YFL011W] or HXT4 [YHR092C] or HXT1 [YHR094C] or HXT5 [YHR096C] or HXT8 [YJL214W] or HXT9 [YJL219W] or HXT16 [YJR158W] or HXT2 [YMR011W] or HXT17 [YNR072W] or HXT11 [YOL156W]
   Note: equation curated (Issue #332)

8. D-mannose transport (r_1139)
   D-mannose (s_0572) + H+ (s_0796) => D-mannose (s_0571) + H+ (s_0794)  (cytoplasm)
   Genes: HXT15 [YDL245C] or HXT7 [YDR342C] or HXT1 [YHR094C] or HXT6 [YDR343C] or HXT3 [YDR345C] or HXT13 [YEL069C] or HXT10 [YFL011W] or HXT5 [YHR096C] or HXT8 [YJL214W] or HXT9 [YJL219W] or HXT16 [YJR158W] or HXT17 [YNR072W] or HXT11 [YOL156W]

9. episterol transport (r_1146)
   episterol (s_0659) <=> episterol (s_0657)  (cytoplasm)
   Genes: PDR11 [YIL013C] or AUS1 [YOR011W]

10. ergosterol transport (r_1147)
   ergosterol (s_0668) <=> ergosterol (s_0666)  (cytoplasm)
   Genes: PDR11 [YIL013C] or AUS1 [YOR011W]

11. fecosterol transport (r_1161)
   fecosterol (s_0702) <=> fecosterol (s_0700)  (cytoplasm)
   Genes: PDR11 [YIL013C] or AUS1 [YOR011W]

12. folic acid transport (r_1164)
   folate (s_0720) <=> folate (s_0719)  (cytoplasm)

13. glucose transport (r_1166)
   D-glucose (s_0565) => D-glucose (s_0563)  (cytoplasm)
   Genes: HXT15 [YDL245C] or MPH2 [YDL247W] or HXT7 [YDR342C] or HXT6 [YDR343C] or HXT3 [YDR345C] or STL1 [YDR536W] or HXT13 [YEL069C] or HXT10 [YFL011W] or HXT4 [YHR092C] or HXT1 [YHR094C] or HXT5 [YHR096C] or HXT8 [YJL214W] or HXT9 [YJL219W] or HXT16 [YJR158W] or MPH3 [YJR160C] or GAL2 [YLR081W] or HXT2 [YMR011W] or HXT17 [YNR072W] or HXT11 [YOL156W] or CIN10 [YDR387C]

14. glutathione transport (r_1167)
   glutathione (s_0751) => glutathione (s_0750)  (cytoplasm)
   Genes: OPT1 [YJL212C]

15. glycine transport (r_1173)
   H+ (s_0796) + L-glycine (s_1004) <=> H+ (s_0794) + L-glycine (s_1003)  (cytoplasm)
   Genes: AGP1 [YCL025C] or GAP1 [YKR039W] or TAT2 [YOL020W] or PUT4 [YOR348C] or DIP5 [YPL265W]

16. inositol transport (r_1177)
   H+ (s_0796) + myo-inositol (s_1154) => H+ (s_0794) + myo-inositol (s_1153)  (cytoplasm)
   Genes: ITR1 [YDR497C] or ITR2 [YOL103W]

17. iron (II) transport (r_1178)
   iron(2+) (s_0925) => iron(2+) (s_0924)  (cytoplasm)
   Genes: FET4 [YMR319C] or FET3 [YMR058W]

18. isoamyl acetate transport (r_1180)
   isoamyl acetate (s_0927) => isoamyl acetate (s_0928)  (cytoplasm)

19. isobutyl acetate transport (r_1181)
   isobutyl acetate (s_0935) => isobutyl acetate (s_0936)  (cytoplasm)

20. L-alanine transport (r_1183)
   H+ (s_0796) + L-alanine (s_0956) <=> H+ (s_0794) + L-alanine (s_0955)  (cytoplasm)
   Genes: AGP1 [YCL025C] or GAP1 [YKR039W] or PUT4 [YOR348C] or DIP5 [YPL265W]

21. L-asparagine transport (r_1186)
   H+ (s_0796) + L-asparagine (s_0970) <=> H+ (s_0794) + L-asparagine (s_0969)  (cytoplasm)
   Genes: AGP1 [YCL025C] or GNP1 [YDR508C] or GAP1 [YKR039W] or DIP5 [YPL265W]

22. L-aspartate transport (r_1190)
   H+ (s_0796) + L-aspartate (s_0974) <=> H+ (s_0794) + L-aspartate (s_0973)  (cytoplasm)
   Genes: AGP3 [YFL055W] or GAP1 [YKR039W] or DIP5 [YPL265W]

23. L-cystine transport (r_1192)
   H+ (s_0796) + L-cysteine (s_0982) <=> H+ (s_0794) + L-cysteine (s_0981)  (cytoplasm)
   Genes: BAP2 [YBR068C] or TAT1 [YBR069C] or AGP1 [YCL025C] or BAP3 [YDR046C] or GNP1 [YDR508C] or GAP1 [YKR039W] or TAT2 [YOL020W]

24. L-glutamate transport (r_1196)
   H+ (s_0796) + L-glutamate (s_0992) <=> H+ (s_0794) + L-glutamate (s_0991)  (cytoplasm)
   Genes: AGP1 [YCL025C] or AGP3 [YFL055W] or GAP1 [YKR039W] or DIP5 [YPL265W]

25. L-glutamine transport (r_1199)
   H+ (s_0796) + L-glutamine (s_1000) <=> H+ (s_0794) + L-glutamine (s_0999)  (cytoplasm)
   Genes: AGP1 [YCL025C] or GNP1 [YDR508C] or GAP1 [YKR039W] or DIP5 [YPL265W]

26. L-histidine transport (r_1201)
   H+ (s_0796) + L-histidine (s_1007) <=> H+ (s_0794) + L-histidine (s_1006)  (cytoplasm)
   Genes: TAT1 [YBR069C] or HIP1 [YGR191W] or GAP1 [YKR039W]

27. L-isoleucine transport (r_1205)
   H+ (s_0796) + L-isoleucine (s_1017) <=> H+ (s_0794) + L-isoleucine (s_1016)  (cytoplasm)
   Genes: BAP2 [YBR068C] or TAT1 [YBR069C] or AGP1 [YCL025C] or BAP3 [YDR046C] or GAP1 [YKR039W]

28. L-leucine transport (r_1211)
   H+ (s_0796) + L-leucine (s_1022) <=> H+ (s_0794) + L-leucine (s_1021)  (cytoplasm)
   Genes: BAP2 [YBR068C] or TAT1 [YBR069C] or AGP1 [YCL025C] or BAP3 [YDR046C] or GNP1 [YDR508C] or GAP1 [YKR039W]

29. L-methionine transport (r_1214)
   H+ (s_0796) + L-methionine (s_1030) <=> H+ (s_0794) + L-methionine (s_1029)  (cytoplasm)
   Genes: BAP2 [YBR068C] or AGP1 [YCL025C] or BAP3 [YDR046C] or GNP1 [YDR508C] or MUP1 [YGR055W] or MUP3 [YHL036W] or GAP1 [YKR039W]

30. L-phenylalanine transport (r_1215)
   H+ (s_0796) + L-phenylalanine (s_1033) <=> H+ (s_0794) + L-phenylalanine (s_1032)  (cytoplasm)
   Genes: BAP2 [YBR068C] or AGP1 [YCL025C] or BAP3 [YDR046C] or GAP1 [YKR039W] or TAT2 [YOL020W]

31. L-serine transport (r_1217)
   H+ (s_0796) + L-serine (s_1041) <=> H+ (s_0794) + L-serine (s_1039)  (cytoplasm)
   Genes: AGP1 [YCL025C] or GNP1 [YDR508C] or AGP3 [YFL055W] or GAP1 [YKR039W] or DIP5 [YPL265W] or TMS1 [YDR105C]

32. L-threonine transport (r_1218)
   H+ (s_0796) + L-threonine (s_1046) <=> H+ (s_0794) + L-threonine (s_1045)  (cytoplasm)
   Genes: AGP1 [YCL025C] or GNP1 [YDR508C] or GAP1 [YKR039W]

33. L-tryptophan transport (r_1219)
   H+ (s_0796) + L-tryptophan (s_1049) <=> H+ (s_0794) + L-tryptophan (s_1048)  (cytoplasm)
   Genes: BAP2 [YBR068C] or TAT1 [YBR069C] or BAP3 [YDR046C] or GAP1 [YKR039W] or TAT2 [YOL020W]

34. L-tyrosine transport (r_1223)
   H+ (s_0796) + L-tyrosine (s_1052) <=> H+ (s_0794) + L-tyrosine (s_1051)  (cytoplasm)
   Genes: BAP2 [YBR068C] or TAT1 [YBR069C] or AGP1 [YCL025C] or BAP3 [YDR046C] or GAP1 [YKR039W] or TAT2 [YOL020W]

35. L-valine transport (r_1224)
   H+ (s_0796) + L-valine (s_1057) <=> H+ (s_0794) + L-valine (s_1056)  (cytoplasm)
   Genes: BAP2 [YBR068C] or TAT1 [YBR069C] or AGP1 [YCL025C] or BAP3 [YDR046C] or GAP1 [YKR039W]

36. lanosterol transport (r_1225)
   lanosterol (s_1061) <=> lanosterol (s_1059)  (cytoplasm)
   Genes: PDR11 [YIL013C] or AUS1 [YOR011W]

37. phenethyl acetate transport (r_1243)
   phenethyl acetate (s_1316) => phenethyl acetate (s_1317)  (cytoplasm)

38. phosphate transport (r_1244)
   H+ (s_0796) + phosphate (s_1324) <=> H+ (s_0794) + phosphate (s_1322)  (cytoplasm)
   Genes: PHO89 [YBR296C] or PHO87 [YCR037C] or PHO90 [YJL198W] or PHO84 [YML123C] or PHO91 [YNR013C]

39. potassium transport (r_1249)
   H+ (s_0796) + potassium (s_1374) <=> H+ (s_0794) + potassium (s_1373)  (cytoplasm)
   Genes: NHX1 [YDR456W] or TRK1 [YJL129C]

40. S-adenosyl-L-methionine transport (r_1255)
   H+ (s_0796) + S-adenosyl-L-methionine (s_1418) => H+ (s_0794) + S-adenosyl-L-methionine (s_1416)  (cytoplasm)
   Genes: SAM3 [YPL274W]

41. sodium proton antiporter (r_1258)
   H+ (s_0796) + sodium (s_1437) <=> H+ (s_0794) + sodium (s_1438)  (cytoplasm)
   Genes: NHX1 [YDR456W] or NHA1 [YLR138W]

42. spermidine transport (r_1260)
   H+ (s_0794) + spermidine (s_1440) <=> H+ (s_0796) + spermidine (s_1439)  (cytoplasm)
   Genes: AGP2 [YBR132C] or DUR3 [YHL016C] or GAP1 [YKR039W] or TPO1 [YLL028W] or TPO4 [YOR273C] or SAM3 [YPL274W]

43. sulfate uniport (r_1266)
   sulphate (s_1468) => sulphate (s_1467)  (cytoplasm)
   Genes: SUL1 [YBR294W] or SUL2 [YLR092W]

44. taurine transport (r_1268)
   taurine (s_1471) <=> taurine (s_1472)  (cytoplasm)

45. water diffusion (r_1277)
   H2O (s_0805) <=> H2O (s_0803)  (cytoplasm)
   Genes: AQY2 [YLL052C] or AQY1 [YPR192W]

46. 2-isopropylmalate transport (r_1573)
   2-isopropylmalate (s_0162) <=> 2-isopropylmalate (s_0163)  (cytoplasm)

47. 2-methyl-1-butanol transport (r_1575)
   2-methylbutanol (s_0169) <=> 2-methylbutanol (s_0170)  (cytoplasm)

48. 2-methylbutanal transport (r_1578)
   2-methylbutanal (s_0166) <=> 2-methylbutanal (s_0167)  (cytoplasm)

49. 2-methylpropanal transport (r_1582)
   isobutyraldehyde (s_0937) <=> isobutyraldehyde (s_0938)  (cytoplasm)

50. 2-phenylethanol transport (r_1590)
   2-phenylethanol (s_0186) <=> 2-phenylethanol (s_0185)  (cytoplasm)

51. 3-methyl-oxopentanoate trasport (r_1597)
   (S)-3-methyl-2-oxopentanoate (s_0058) <=> (S)-3-methyl-2-oxopentanoate (s_0056)  (cytoplasm)

52. 3-methylbutanal transport (r_1599)
   3-methylbutanal (s_0234) <=> 3-methylbutanal (s_0235)  (cytoplasm)
   Note: MetaNetX ID curated (PR #220)

53. 4-aminobenzoate transport (r_1605)
   4-aminobenzoate (s_0271) <=> 4-aminobenzoate (s_0272)  (cytoplasm)

54. 7,8-diaminononanoate transport (r_1628)
   7,8-diaminononanoate (s_0342) <=> 7,8-diaminononanoate (s_0341)  (cytoplasm)

55. acetaldehyde transport (r_1633)
   acetaldehyde (s_0360) <=> acetaldehyde (s_0359)  (cytoplasm)

56. citrate transport (r_1686)
   citrate (s_0523) <=> citrate (s_0522)  (cytoplasm)

57. CO2 transport (r_1697)
   CO2 (s_0456) <=> CO2 (s_0458)  (cytoplasm)

58. D-arabinose transport (r_1707)
   D-arabinose (s_0549) <=> D-arabinose (s_0548)  (cytoplasm)
   Genes: HXT7 [YDR342C] or HXT4 [YHR092C]

59. D-glucosamine 6-phosphate uniport (r_1713)
   alpha-D-glucosamine 6-phosphate (s_0413) <=> alpha-D-glucosamine 6-phosphate (s_0412)  (cytoplasm)

60. deoxyadenosine transport (r_1728)
   2'-deoxyadenosine (s_0133) => 2'-deoxyadenosine (s_0132)  (cytoplasm)

61. deoxycytidine transport (r_1731)
   deoxycytidine (s_0611) => deoxycytidine (s_0610)  (cytoplasm)

62. deoxyguanosine transport (r_1732)
   2'-deoxyguanosine (s_0135) => 2'-deoxyguanosine (s_0134)  (cytoplasm)

63. deoxyinosine transport (r_1733)
   2'-deoxyinosine (s_0137) => 2'-deoxyinosine (s_0136)  (cytoplasm)

64. dTTP uniport (r_1750)
   dTTP (s_0651) <=> dTTP (s_0650)  (cytoplasm)

65. ethanol transport (r_1762)
   ethanol (s_0680) <=> ethanol (s_0681)  (cytoplasm)

66. myristate (n-C14:0) transport (r_1777)
   myristate (s_1163) <=> myristate (s_1161)  (cytoplasm)

67. formate transport (r_1796)
   fumarate (s_0726) <=> fumarate (s_0725)  (cytoplasm)

68. glycoaldehyde transport (r_1813)
   glycolaldehyde (s_0776) <=> glycolaldehyde (s_0775)  (cytoplasm)

69. guanosine transport (r_1823)
   guanosine (s_0791) => guanosine (s_0790)  (cytoplasm)

70. H+ diffusion (r_1824)
   H+ (s_0796) => H+ (s_0794)  (cytoplasm)

71. hypoxanthine transport (r_1842)
   hypoxanthine (s_0844) <=> hypoxanthine (s_0843)  (cytoplasm)

72. indole-3-acetaldehyde transport (r_1845)
   indol-3-ylacetaldehyde (s_0850) <=> indol-3-ylacetaldehyde (s_0851)  (cytoplasm)

73. inosine transport (r_1848)
   inosine (s_0857) => inosine (s_0856)  (cytoplasm)

74. isoamyl alcohol transport (r_1863)
   isoamylol (s_0929) <=> isoamylol (s_0930)  (cytoplasm)

75. isobutyl alcohol transport (r_1868)
   isobutanol (s_0932) <=> isobutanol (s_0933)  (cytoplasm)

76. L-arabinitol transport (r_1876)
   L-arabinitol (s_0962) <=> L-arabinitol (s_0961)  (cytoplasm)

77. L-arabinoase transport (r_1877)
   L-arabinose (s_0964) <=> L-arabinose (s_0963)  (cytoplasm)
   Genes: HXT7 [YDR342C] or HXT4 [YHR092C]

78. L-homoserine transport (r_1895)
   L-homoserine (s_1015) <=> L-homoserine (s_1014)  (cytoplasm)

79. L-malate transport (r_1901)
   (S)-malate (s_0067) <=> (S)-malate (s_0066)  (cytoplasm)

80. alpha-ketoglutarate/malate transporter (r_1652)
   (S)-malate (s_0067) + 2-oxoglutarate (s_0180) <=> (S)-malate (s_0066) + 2-oxoglutarate (s_0181)  (cytoplasm)

81. 2-oxoglutarate transport (r_1588)
   2-oxoglutarate (s_0181) <=> 2-oxoglutarate (s_0180)  (cytoplasm)

82. L-sorbose transport (r_1910)
   L-sorbose (s_1044) <=> L-sorbose (s_1043)  (cytoplasm)
   Genes: HXT15 [YDL245C] or HXT7 [YDR342C] or HXT6 [YDR343C] or HXT3 [YDR345C] or HXT13 [YEL069C] or HXT10 [YFL011W] or HXT4 [YHR092C] or HXT5 [YHR096C] or HXT8 [YJL214W] or HXT9 [YJL219W] or HXT16 [YJR158W] or HXT17 [YNR072W] or HXT11 [YOL156W]

83. NMN transport (r_1972)
   NMN (s_1225) => NMN (s_1224)  (cytoplasm)

84. O2 transport (r_1979)
   oxygen (s_1277) <=> oxygen (s_1275)  (cytoplasm)

85. oxaloacetate transport (r_1988)
   oxaloacetate (s_1271) <=> oxaloacetate (s_1272)  (cytoplasm)

86. oxidized glutathione uniport (r_1990)
   glutathione disulfide (s_0755) => glutathione disulfide (s_0754)  (cytoplasm)
   Genes: OPT1 [YJL212C]

87. PAP uniport (r_1998)
   adenosine 3',5'-bismonophosphate (s_0391) <=> adenosine 3',5'-bismonophosphate (s_0390)  (cytoplasm)

88. phenylacetaldehyde transport (r_2002)
   phenylacetaldehyde (s_1318) <=> phenylacetaldehyde (s_1319)  (cytoplasm)

89. ribose transporter (r_2041)
   D-ribose (s_0576) => D-ribose (s_0575)  (cytoplasm)
   Genes: HXT7 [YDR342C] or HXT4 [YHR092C]

90. succinate transport (r_2057)
   succinate (s_1459) <=> succinate (s_1458)  (cytoplasm)

91. thymidine transport (r_2075)
   thymidine (s_1494) <=> thymidine (s_1493)  (cytoplasm)

92. tryptophol transport (r_2084)
   tryptophol (s_1529) <=> tryptophol (s_1530)  (cytoplasm)

93. xanthine transport (r_2101)
   9H-xanthine (s_0358) <=> 9H-xanthine (s_0357)  (cytoplasm)

94. xanthosine transport (r_2103)
   xanthosine (s_1564) => xanthosine (s_1563)  (cytoplasm)

95. 14-demethyllanosterol transport (r_2136)
   14-demethyllanosterol (s_2766) <=> 14-demethyllanosterol (s_0122)  (cytoplasm)

96. ergosta-5,7,22,24(28)-tetraen-3beta-ol transport (r_2139)
   ergosta-5,7,22,24(28)-tetraen-3beta-ol (s_2768) <=> ergosta-5,7,22,24(28)-tetraen-3beta-ol (s_0662)  (cytoplasm)

97. octanoate (n-C8:0) transport (r_2184)
   octanoate (s_1250) <=> octanoate (s_1248)  (cytoplasm)

98. decanoate (n-C10:0) transport (r_2185)
   decanoate (s_0597) <=> decanoate (s_0595)  (cytoplasm)

99. Sodium transport ATPase 5 (EC 3.6.3.7) (r_4224)
   ATP + H2O + sodium => ADP + H+ + phosphate + sodium  (cytoplasm)
   Genes: ENA5 [YDR038C] or ENA2 [YDR039C] or ENA1 [YDR040C]
   Note: added after new annotation (PR #142)

100. Protein PNS1 (pH nine-sensitive protein 1) (r_4332)
   choline (s_0512) <=> choline (s_0513)  (cytoplasm)
   Genes: PNS1 [YOR161C]
   Note: added after new annotation (PR #142)

101. glycerol 2-phosphate(2-) transport (r_4341)
   glycerol 2-phosphate(2-) (s_4063) <=> glycerol 2-phosphate(2-) (s_4062)  (cytoplasm)

102. L-Threonine phosphate transport in via proton symport (r_4343)
   H+ (s_0796) + O-phospho-L-threonine (s_4065) <=> H+ (s_0794) + O-phospho-L-threonine (s_4064)  (cytoplasm)

103. Guanosine transport via proton symport (r_4346)
   H+ (s_0796) + guanosine 2'-monophosphate (s_4067) <=> H+ (s_0794) + guanosine 2'-monophosphate (s_4066)  (cytoplasm)
   Note: added after the Biolog update (PR #149); guanosine 2'-monophosphate_P Source

104. Guanosine transport via proton symport(for 3'-GMP) (r_4348)
   H+ (s_0796) + 3'-GMP (s_4069) <=> H+ (s_0794) + 3'-GMP (s_4068)  (cytoplasm)
   Note: added after the Biolog update (PR #149); 3'-GMP_P Source

105. 2-Phosphoglycolate transport in/out via proton symport (r_4349)
   H+ (s_0796) + 2-phosphoglycolate (s_4070) <=> H+ (s_0794) + 2-phosphoglycolate (s_4071)  (cytoplasm)

106. cysteamine S-phosphate transport via proton symport (r_4352)
   cysteamine S-phosphate (s_4075) <=> cysteamine S-phosphate (s_4072)  (cytoplasm)
   Note: added after the Biolog update (PR #149); cysteamine S-phosphate_P Source

107. 2-aminobutyrate transport (r_4356)
   H+ (s_0796) + 2-aminobutanoate (s_4080) <=> H+ (s_0794) + 2-aminobutanoate (s_4079)  (cytoplasm)
   Note: added after the Biolog update (PR #149); 2-aminobutanoate_N Source

108. Uridine 2'-phosphate transport in via proton symport (r_4358)
   H+ (s_0796) + uridine 2'-phosphate (s_4082) <=> H+ (s_0794) + uridine 2'-phosphate (s_4081)  (cytoplasm)

109. 3'-UMP transport in via proton symport (r_4360)
   H+ (s_0796) + 3'-UMP (s_4084) <=> H+ (s_0794) + 3'-UMP (s_4083)  (cytoplasm)

110. N-phosphocreatine transport (r_4364)
   H+ (s_0796) + N-phosphocreatine (s_4090) <=> H+ (s_0794) + N-phosphocreatine (s_4088)  (cytoplasm)
   Note: added after the Biolog update (PR #149); N-phosphocreatine_P Source

111. creatinine transport (r_4365)
   H+ (s_0796) + creatinine (s_4091) <=> H+ (s_0794) + creatinine (s_4089)  (cytoplasm)
   Note: added after the Biolog update (PR #149); N-phosphocreatine_P Source

112. L-arginine phosphate transport in/out via proton symport (r_4367)
   H+ (s_0796) + N(omega)-phospho-L-arginine (s_4093) <=> H+ (s_0794) + N(omega)-phospho-L-arginine (s_4092)  (cytoplasm)

113. Tripolyphosphate transport in via proton symport (r_4369)
   H+ (s_0796) + triphosphate (s_4099) <=> H+ (s_0794) + triphosphate (s_4098)  (cytoplasm)

114. Cytidine- 2'- Monophosphate transport in via proton symport (r_4371)
   H+ (s_0796) + cytidine 2'-phosphate (s_4101) <=> H+ (s_0794) + cytidine 2'-phosphate (s_4100)  (cytoplasm)

115. 2',3'-Cyclic UMP transport in via proton symport (r_4373)
   H+ (s_0796) + 2',3'-cyclic UMP (s_4103) <=> H+ (s_0794) + 2',3'-cyclic UMP (s_4102)  (cytoplasm)

116. 3-Sulfino-L-alanine transport via proton antiport (r_4375)
   H+ (s_0796) + 3-sulfino-L-alanine (s_4105) <=> H+ (s_0794) + 3-sulfino-L-alanine (s_4104)  (cytoplasm)

117. 3AMP transport via diffusion (extracellular to periplasm) (r_4377)
   3'-AMP (s_4107) <=> 3'-AMP (s_4106)  (cytoplasm)

118. Palatinose transport in via proton symport (r_4379)
   H+ (s_0796) + 6-O-alpha-D-glucopyranosyl-D-fructofuranose (s_4109) <=> H+ (s_0794) + 6-O-alpha-D-glucopyranosyl-D-fructofuranose (s_4108)  (cytoplasm)

119. Acetylcysteine transport via proton symport (r_4381)
   H+ (s_0796) + N-acetyl-L-cysteine (s_4111) <=> H+ (s_0794) + N-acetyl-L-cysteine (s_4110)  (cytoplasm)

120. etrathionate transport via diffusion (r_4383)
   tetrathionate (s_4114) <=> tetrathionate (s_4112)  (cytoplasm)

121. 5-Dehydro-D-gluconate transport via proton symport (r_4385)
   H+ (s_0796) + 5-dehydro-D-gluconate (s_4118) <=> H+ (s_0794) + 5-dehydro-D-gluconate (s_4117)  (cytoplasm)

122. 2',3'-Cyclic CMP transport in via proton symport (r_4389)
   H+ (s_0796) + 2',3'-cyclic CMP (s_4127) <=> H+ (s_0794) + 2',3'-cyclic CMP (s_4126)  (cytoplasm)

123. Methanol diffusion (r_4391)
   methanol (s_4123) => methanol (s_4124)  (cytoplasm)

124. alpha-Methyl-D-glucoside transport via proton symport (r_4392)
   H+ (s_0796) + methyl alpha-D-glucopyranoside (s_4125) <=> H+ (s_0794) + methyl alpha-D-glucopyranoside (s_4122)  (cytoplasm)

125. D-tagatose uptake via diffusion (r_4395)
   D-tagatose (s_4130) <=> D-tagatose (s_4128)  (cytoplasm)
   Genes: HXT15 [YDL245C] or HXT7 [YDR342C] or HXT6 [YDR343C] or HXT3 [YDR345C] or HXT13 [YEL069C] or HXT10 [YFL011W] or HXT4 [YHR092C] or HXT1 [YHR094C] or HXT5 [YHR096C] or HXT8 [YJL214W] or HXT9 [YJL219W] or HXT16 [YJR158W] or HXT2 [YMR011W] or HXT17 [YNR072W] or HXT11 [YOL156W]
   Note: added after the Biolog update (PR #149); D-tagatose_C Source

126. glycerol 1-phosphate transport (r_4405)
   glycerol 1-phosphate (s_4049) <=> glycerol 1-phosphate (s_4048)  (cytoplasm)
   Note: added after the Biolog update (PR #149); glycerol 1-phosphate_P Source

127. D-O-Phosphoserine transport in/out via proton symport (r_4406)
   H+ (s_0796) + O-phosphonatooxy-D-serine(2-) (s_4078) <=> H+ (s_0794) + O-phosphonatooxy-D-serine(2-) (s_4077)  (cytoplasm)

128. L-Cysteate transport via proton symport (r_4419)
   H+ (s_0796) + L-cysteate (s_4139) <=> H+ (s_0794) + L-cysteate (s_4138)  (cytoplasm)

129. 2-Hydroxyethanesulfonate transport via proton symport (r_4421)
   H+ (s_0796) + 2-hydroxyethane-1-sulfonate (s_4116) <=> H+ (s_0794) + 2-hydroxyethane-1-sulfonate (s_4115)  (cytoplasm)

130. 3-Oxalomalate transport via proton symport (r_4422)
   H+ (s_0796) + 3-oxalomalate(3-) (s_4137) <=> H+ (s_0794) + 3-oxalomalate(3-) (s_4136)  (cytoplasm)

131. N-Acetylmethionine transport via proton symport (r_4427)
   H+ (s_0796) + N(alpha)-acetyl-L-methionine (s_4135) <=> H+ (s_0794) + N(alpha)-acetyl-L-methionine (s_4134)  (cytoplasm)

132. Phosphotyrosine transport via proton symport (r_4428)
   H+ (s_0796) + O(4)-phospho-L-tyrosine (s_4097) <=> H+ (s_0794) + O(4)-phospho-L-tyrosine (s_4096)  (cytoplasm)

133. thymidine 3-monophosphate transport (r_4433)
   thymidine 3'-monophosphate (s_4045) <=> thymidine 3'-monophosphate (s_4044)  (cytoplasm)
   Note: added after the Biolog update (PR #149); thymidine 3'-monophosphate_P Source

134. thymidine 5-monophosphate transport (r_4434)
   thymidine 5'-monophosphate (s_4047) <=> thymidine 5'-monophosphate (s_4046)  (cytoplasm)
   Note: added after the Biolog update (PR #149); thymidine 5'-monophosphate_P Source

135. 23cGMP transport via diffusion (extracellular to periplasm) (r_4443)
   2',3'-cyclic GMP (s_4095) <=> 2',3'-cyclic GMP (s_4094)  (cytoplasm)

136. D-Glycerate 2-phosphate transport in/out via proton symport (r_4444)
   H+ (s_0796) + 2-phospho-D-glyceric acid (s_4141) <=> 2-phospho-D-glyceric acid (s_0188) + H+ (s_0794)  (cytoplasm)

137. 3-Phospho-D-glycerate transport in/out via proton symport (r_4445)
   H+ (s_0796) + 3-phosphonato-D-glycerate(3-) (s_4142) <=> 3-phosphonato-D-glycerate(3-) (s_0260) + H+ (s_0794)  (cytoplasm)

138. D-glucose 1-phosphate transport via diffusion (r_4446)
   D-glucose 1-phosphate (s_4145) <=> D-glucose 1-phosphate (s_0567)  (cytoplasm)

139. carbamoyl phosphate nuclear transport via diffusion (r_4447)
   carbamoyl phosphate (s_4146) <=> carbamoyl phosphate (s_0455)  (cytoplasm)

140. O-Phospho-L-serine transport in via proton symport (r_4450)
   H+ (s_0796) + 3-phospho-serine (s_4147) <=> 3-phospho-serine (s_0259) + H+ (s_0794)  (cytoplasm)

141. GMP transport via proton symport (r_4451)
   H+ (s_0796) + GMP (s_4148) <=> GMP (s_0782) + H+ (s_0794)  (cytoplasm)

142. myo-inositol phosphate transport via diffusion (extracellular to periplasm) (r_4452)
   myo-inositol hexakisphosphate (s_4149) <=> myo-inositol hexakisphosphate (s_1158)  (cytoplasm)

143. D-glucose 6-phosphate transport (r_4453)
   D-glucose 6-phosphate (s_4150) <=> D-glucose 6-phosphate (s_0568)  (cytoplasm)

144. UMP transport (r_4454)
   UMP (s_4151) <=> UMP (s_1545)  (cytoplasm)

145. Phosphoenolpyruvate transport in via proton symport (r_4455)
   H+ (s_0796) + phosphoenolpyruvate (s_4152) <=> H+ (s_0794) + phosphoenolpyruvate (s_1360)  (cytoplasm)

146. Mannose 6-phosphate transport via diffusion (extracellular to periplasm) (r_4456)
   D-mannose 6-phosphate (s_4153) <=> D-mannose 6-phosphate (s_0574)  (cytoplasm)

147. 6-Phospho-D-gluconate transport in/out via proton symport (r_4458)
   H+ (s_0796) + 6-phospho-D-gluconate (s_4155) <=> 6-phospho-D-gluconate (s_0340) + H+ (s_0794)  (cytoplasm)

148. MAN1P transport in/out via proton symport (r_4459)
   H+ (s_0796) + D-mannose 1-phosphate (s_4156) <=> D-mannose 1-phosphate (s_0573) + H+ (s_0794)  (cytoplasm)

149. Pyrophosphate transport in via proton symport (r_4460)
   2 H+ (s_0796) + diphosphate (s_4157) <=> diphosphate (s_0633) + 2 H+ (s_0794)  (cytoplasm)

150. Choline phosphate intracellular transport (r_4461)
   choline phosphate (s_4158) <=> choline phosphate (s_0514)  (cytoplasm)
   Note: added after the Biolog update (PR #149); choline phosphate_P Source

151. thiosulfate transport (r_4462)
   thiosulfate (s_4159) <=> thiosulfate (s_4113)  (cytoplasm)

152. AMP transport in/out via proton symport (r_4463)
   H+ (s_0796) + AMP (s_4160) <=> AMP (s_0423) + H+ (s_0794)  (cytoplasm)

153. 23cAMP transport via diffusion (extracellular to periplasm) (r_4464)
   2',3'-cyclic AMP (s_4161) <=> 2',3'-cyclic AMP (s_0131)  (cytoplasm)

154. Adenosine- 2'-Monophosphate transport in via proton symport (r_4465)
   H+ (s_0796) + adenosine 2'-phosphate (s_4162) <=> adenosine 2'-phosphate (s_0389) + H+ (s_0794)  (cytoplasm)

155. CMP transport in/out via proton symport (r_4466)
   H+ (s_0796) + CMP (s_4163) <=> CMP (s_0526) + H+ (s_0794)  (cytoplasm)

156. D-glucosamine transport via diffusion (extracellular to periplasm) (r_4467)
   D-Glucosamine (s_4164) <=> D-Glucosamine (s_3953)  (cytoplasm)

157. 2-deoxy-D-ribose transport (r_4468)
   2-deoxy-D-ribose (s_4165) <=> 2-deoxy-D-ribose (s_0152)  (cytoplasm)
   Genes: HXT7 [YDR342C] or HXT4 [YHR092C]
   Note: added after the Biolog update (PR #149); 2-deoxy-D-ribose_C Source

158. Dihydroxyacetone transport via facilitated diffusion (r_4470)
   glycerone (s_4167) <=> glycerone (s_0771)  (cytoplasm)

159. N-acetyl-L-glutamate transport (r_4475)
   N-acetyl-L-glutamate (s_4172) <=> N-acetyl-L-glutamate (s_4173)  (cytoplasm)
   Note: added after the Biolog update (PR #149); N-acetyl-L-glutamate_N Source

160. Lipoamide transport via proton symport (r_4477)
   H+ (s_0796) + lipoamide (s_4174) <=> H+ (s_0794) + lipoamide (s_4175)  (cytoplasm)

161. L-methionine S-oxide transport via diffusion (extracellular) (r_4478)
   L-Methionine S-oxide (s_4176) <=> L-Methionine S-oxide (s_3837)  (cytoplasm)

162. Cysteamine transport via proton antiport (r_4480)
   H+ (s_0796) + cysteamine (s_4074) <=> H+ (s_0794) + cysteamine (s_4073)  (cytoplasm)

163. Ca(2+) transport (r_4587)
   H+ (s_0796) + Ca(2+) (s_4199) <=> H+ (s_0794) + Ca(2+) (s_3880)  (cytoplasm)
   Genes: SMF1 [YOL122C]
   Note: added for BiomassUpdate (PR #174)

164. chloride transport (r_4588)
   chloride (s_4200) <=> chloride (s_3778)  (cytoplasm)
   Genes: BOR1 [YNL275W]
   Note: added for BiomassUpdate (PR #174)

165. Cu2(+) transport (r_4589)
   H+ (s_0796) + Cu2(+) (s_4201) <=> H+ (s_0794) + Cu2(+) (s_4019)  (cytoplasm)
   Genes: SMF1 [YOL122C]
   Note: added for BiomassUpdate (PR #174)

166. Mn(2+) transport (r_4590)
   H+ (s_0796) + Mn(2+) (s_4202) <=> H+ (s_0794) + Mn(2+) (s_3801)  (cytoplasm)
   Genes: ALR1 [YOL130W]
   Note: added for BiomassUpdate (PR #174)

167. Zn(2+) transport (r_4591)
   H+ (s_0796) + Zn(2+) (s_4203) <=> H+ (s_0794) + Zn(2+) (s_3822)  (cytoplasm)
   Genes: ZRT1 [YGL255W] or ZRT2 [YLR130C]
   Note: added for BiomassUpdate (PR #174)

168. Mg(2+) transport (r_4592)
   H+ (s_0796) + Mg(2+) (s_4204) <=> H+ (s_0794) + Mg(2+) (s_4013)  (cytoplasm)
   Genes: HIP1 [YGR191W] or ALR1 [YOL130W]
   Note: added for BiomassUpdate (PR #174)

169. ethyl hexanoate transport (r_4639)
   ethyl hexanoate (s_4221) <=> ethyl hexanoate (s_4226)  (cytoplasm)
   Note: added for FA ester pathways (PR #190)

170. ethyl octanoate transport (r_4640)
   ethyl octanoate (s_4222) <=> ethyl octanoate (s_4227)  (cytoplasm)
   Note: added for FA ester pathways (PR #190)

171. ethyl butanoate transport (r_4641)
   ethyl butanoate (s_4223) <=> ethyl butanoate (s_4228)  (cytoplasm)
   Note: added for FA ester pathways (PR #190)

172. hexyl acetate transport (r_4642)
   hexyl acetate (s_4224) => hexyl acetate (s_4229)  (cytoplasm)
   Note: added for FA ester pathways (PR #190)

173. ethyl decanoate transport (r_4643)
   ethyl decanoate (s_4225) => ethyl decanoate (s_4230)  (cytoplasm)
   Note: added for FA ester pathways (PR #190)

174. propanal transport, cytosol (r_4656)
   propanal (s_4232) <=> propanal (s_4236)  (cytoplasm)
   Note: added for FA ester pathways (PR #190)

175. 1-propyl alcohol transport, cytosol (r_4657)
   propanol (s_4233) <=> propanol (s_4237)  (cytoplasm)
   Note: added for FA ester pathways (PR #190)

176. methional transport, cytosol (r_4665)
   methional (s_4238) <=> methional (s_4242)  (cytoplasm)
   Note: added for FA ester pathways (PR #190)

177. methionol transport, cytosol (r_4666)
   methionol (s_4239) <=> methionol (s_4243)  (cytoplasm)
   Note: added for FA ester pathways (PR #190)

178. (4-hydroxyphenyl)acetaldehyde transport, cytosol (r_4674)
   (4-hydroxyphenyl)acetaldehyde (s_4244) <=> (4-hydroxyphenyl)acetaldehyde (s_4248)  (cytoplasm)
   Note: added for FA ester pathways (PR #190)

179. tyrosol transport, cytosol (r_4675)
   tyrosol (s_4245) <=> tyrosol (s_4249)  (cytoplasm)
   Note: added for FA ester pathways (PR #190)

180. tyrosyl acetate transport (r_4688)
   tyrosyl acetate (s_4254) => tyrosyl acetate (s_4255)  (cytoplasm)
   Note: added for FA ester pathways (PR #190)

181. methionyl acetate transport (r_4691)
   methionyl acetate (s_4256) => methionyl acetate (s_4257)  (cytoplasm)
   Note: added for FA ester pathways (PR #190)

182. propyl acetate transport (r_4694)
   propyl acetate (s_4258) => propyl acetate (s_4259)  (cytoplasm)
   Note: added for FA ester pathways (PR #190)

183. ethyl-(2S)-lactate transport (r_4726)
   ethyl (2S)-lactate (s_4271) <=> ethyl (2S)-lactate (s_4270)  (cytoplasm)
   Note: Volatile esters and polyphosphate curation (PR #337)

184. ethyl-(2R)-lactate transport (r_4728)
   ethyl (2R)-lactate (s_4273) <=> ethyl (2R)-lactate (s_4272)  (cytoplasm)
   Note: Volatile esters and polyphosphate curation (PR #337)

185. diethyl-succinate transport (r_4730)
   diethyl succinate (s_4274) <=> diethyl succinate (s_4275)  (cytoplasm)
   Note: Volatile esters and polyphosphate curation (PR #337)

186. monoethyl-succinate transport (r_4732)
   monoethyl succinate (s_4276) <=> monoethyl succinate (s_4277)  (cytoplasm)
   Note: Volatile esters and polyphosphate curation (PR #337)

187. ethyl-benzoate transport (r_4734)
   ethyl benzoate (s_4278) <=> ethyl benzoate (s_4279)  (cytoplasm)
   Note: Volatile esters and polyphosphate curation (PR #337)

188. ethyl-pyruvate transport (r_4736)
   ethyl pyruvate (s_4280) <=> ethyl pyruvate (s_4281)  (cytoplasm)
   Note: Volatile esters and polyphosphate curation (PR #337)

189. benzyl-acetate transport (r_4738)
   benzyl acetate (s_4288) <=> benzyl acetate (s_4289)  (cytoplasm)
   Note: Volatile esters and polyphosphate curation (PR #337)

190. ethyl-isobutyrate transport (r_4740)
   ethyl isobutyrate (s_4286) <=> ethyl isobutyrate (s_4287)  (cytoplasm)
   Note: Volatile esters and polyphosphate curation (PR #337)

191. ethyl-2-methylbutyrate transport (r_4742)
   ethyl 2-methylbutyrate (s_4283) <=> ethyl 2-methylbutyrate (s_4284)  (cytoplasm)
   Note: Volatile esters and polyphosphate curation (PR #337)